Methionine Metabolism in Escherichia coli str. K-12 substr. MG1655
Subsystem of iML1515_NMN_GAPN_anaerobic (SystemsBioinformatics/CatProductsAnalysis), a genome-scale metabolic model of Escherichia coli str. K-12 substr. MG1655. It holds 19 reactions and 20 genes.
The model file names no subsystems; reactions are grouped by the subsystem or pathway that their identifiers have in BiGG, VMH, KEGG or MetaCyc, so a group may be only a fragment of its pathway.

1. Homoserine O-succinyltransferase, EC 2.3.1.46
   L-Homoserine + Succinyl-CoA → CoA + O-Succinyl-L-homoserine  (cytosol)
   Genes: metA
   Rhea 22010, 22011; KEGG R01777; MetaNetX MNXR100741

2. O-succinylhomoserine lyase (L-cysteine), EC 2.5.1.48
   L-Cysteine + O-Succinyl-L-homoserine → L-Cystathionine + H+ + Succinate  (cytosol)
   Genes: metB
   Rhea 20398, 20399; KEGG R03260; MetaNetX MNXR104380

3. Cystathionine b-lyase, EC 4.4.1.8
   L-Cystathionine + H2O → L-Homocysteine + Ammonium + Pyruvate  (cytosol)
   Genes: metC or malY
   Rhea 13967, 13965; KEGG R01286; MetaNetX MNXR96469

4. Homocysteine S-methyltransferase, EC 2.1.1.10
   S-Adenosyl-L-methionine + L-Homocysteine → S-Adenosyl-L-homocysteine + H+ + L-Methionine  (cytosol)
   Genes: mmuM
   Rhea 21820, 21823; KEGG R00650; MetaNetX MNXR100577

5. S-adenosylhomocysteine nucleosidase, EC 3.2.2.9
   S-Adenosyl-L-homocysteine + H2O → Adenine + S-Ribosyl-L-homocysteine  (cytosol)
   Genes: mtn
   Rhea 17806, 17808; KEGG R00194; MetaNetX MNXR95625

6. S-ribosylhomocysteine cleavage enzyme, EC 4.4.1.21
   S-Ribosyl-L-homocysteine → 4,5-dihydroxy-2,3-pentanedione + L-Homocysteine  (cytosol)
   Genes: luxS
   Rhea 17754, 17753; KEGG R01291; MetaNetX MNXR104026

7. Autoinducer-2 kinase
   ATP + 4,5-dihydroxy-2,3-pentanedione → ADP + (4S)-4-hydroxy-5-phosphonooxypentane-2,3-dione + H+  (cytosol)
   Genes: lsrK

8. Phospho-AI-2 isomerase
   (4S)-4-hydroxy-5-phosphonooxypentane-2,3-dione → 3-hydroxy-5-phosphonooxypentane-2,4-dione  (cytosol)
   Genes: lsrG

9. 3-hydroxy-2,4-pentadione 5-phosphate thiolase
   CoA + 3-hydroxy-5-phosphonooxypentane-2,4-dione → Acetyl-CoA + Dihydroxyacetone phosphate  (cytosol)
   Genes: lsrF

10. L-amino acid N-acyltransferase
   Acetyl-CoA + L-Methionine ⇌ N-Acetylmethionine + CoA + H+  (cytosol)
   Genes: mnaT

11. 4,5-dihydroxy-2,3-pentanedione cyclization (spontaneous)
   4,5-dihydroxy-2,3-pentanedione → (2R,4S)-2-methyl-2,4-dihydroxydihydrofuran-3-one  (cytosol)
   Genes: none (spontaneous)
   Rhea 35157, 35158; MetaNetX MNXR97442

12. (2R,4S)-2-methyl-2,3,3,4-tetrahydroxytetrahydrofuran synthesis (spontaneous)
   H2O + (2R,4S)-2-methyl-2,4-dihydroxydihydrofuran-3-one → (2R,4S)-2-methyl-2,3,3,4-tetrahydroxytetrahydrofuran  (cytosol)
   Genes: none (spontaneous)
   Rhea 35161, 35162; MetaNetX MNXR101756

13. Methionine synthase, EC 2.1.1.13
   5-Methyltetrahydrofolate + L-Homocysteine → H+ + L-Methionine + 5,6,7,8-Tetrahydrofolate  (cytosol)
   Genes: metH or metE
   Rhea 11173, 11175; KEGG R00946; MetaNetX MNXR101481

14. Methionine adenosyltransferase, EC 2.5.1.6
   ATP + H2O + L-Methionine → S-Adenosyl-L-methionine + Phosphate + Diphosphate  (cytosol)
   Genes: metK
   Rhea 21082, 21081; KEGG R00177; MetaNetX MNXR101407

15. Methionine oxidation (spontaneous)
   Hydrogen peroxide + L-Methionine → H2O + L-Methionine Sulfoxide  (cytosol)
   Genes: none (spontaneous)
   MetaNetX MNXR101479

16. L-methionine-S-oxide reductase, EC 1.8.4.14, 1.8.4.13
   L-Methionine Sulfoxide + Reduced thioredoxin → H2O + L-Methionine + Oxidized thioredoxin  (cytosol)
   Genes: (trxC and msrA) or (trxA and msrA) or (bisC and trxC) or (bisC and trxA)
   KEGG R02025; MetaNetX MNXR101484

17. Methionine oxidation 2 (spontaneous)
   Hydrogen peroxide + L-Methionine → H2O + L-methionine-R-sulfoxide  (cytosol)
   Genes: none (spontaneous)
   MetaNetX MNXR138590

18. L-methionine-R-sulfoxide reductase, EC 1.8.4.14
   L-methionine-R-sulfoxide + Reduced thioredoxin → H2O + L-Methionine + Oxidized thioredoxin  (cytosol)
   Genes: (trxC and msrB) or (trxA and msrB) or (msrC and trxA) or (msrC and trxC)
   KEGG R07608; MetaNetX MNXR138594

19. Homocysteine Methyltransferase, EC 2.1.1.10
   L-Homocysteine + S-Methyl-L-methionine → H+ + 2 L-Methionine  (cytosol)
   Genes: mmuM
   Rhea 26339, 26337; KEGG R11063; MetaNetX MNXR100578

Genes: mmuM, metA, luxS, metK, mtn, metC, malY, metB, metH, metE, trxC, msrA, trxA, bisC, msrB, msrC, lsrK, lsrG, mnaT, lsrF